One subsystem of Path2Models BMID000000142841, a genome-scale metabolic model of Mycobacterium canettii CIPT 140070010: 16 reactions and 63 genes.
The model assigns no subsystems; reactions are grouped by the KEGG pathway of their KEGG reaction, so a group may be only a fragment of its pathway. Arrows are two-way because the pipeline did not curate directions.

1. (S)-3-Hydroxybutanoyl-CoA hydro-lyase, EC 4.2.1.-, 4.2.1.116, 4.2.1.17, 4.2.1.55
   H2O + crotonoyl-CoA(4-) <=> (S)-3-hydroxybutanoyl-CoA(4-)  (intracellular)
   Genes: BN42_10266 or BN42_20180 or BN42_20374 or BN42_20424 or BN42_20426 or BN42_20640 or BN42_20691 or BN42_20789 or BN42_20918 or BN42_20919 or BN42_21000 or BN42_21001 or BN42_21395 or BN42_30228 or BN42_40438 or BN42_40653 or BN42_40816 or BN42_41044 or BN42_50034 or BN42_90007 or BN42_90045 or BN42_90296
   KEGG R03026

2. (S)-3-Hydroxybutanoyl-CoA:NAD+ oxidoreductase, EC 1.1.1.157, 1.1.1.211, 1.1.1.35
   H(+) + NADH(2-) + acetoacetyl-CoA(4-) <=> (S)-3-hydroxybutanoyl-CoA(4-) + NAD(+)  (intracellular)
   Genes: BN42_20640 or BN42_20192 or BN42_21646
   KEGG R01975

3. (S)-3-Hydroxybutanoyl-CoA 3-epimerase, EC 5.1.2.3
   (R)-3-hydroxybutanoyl-CoA(4-) <=> (S)-3-hydroxybutanoyl-CoA(4-)  (intracellular)
   Genes: BN42_20640
   KEGG R03276

4. (S)-3-Hydroxybutanoyl-CoA:NADP+ oxidoreductase, EC 1.1.1.157, 1.1.1.35
   H(+) + acetoacetyl-CoA(4-) + NADPH <=> (S)-3-hydroxybutanoyl-CoA(4-) + NADP(+)  (intracellular)
   Genes: BN42_20192 or BN42_21646 or BN42_20640
   KEGG R01976

5. Succinate-semialdehyde:NADP+ oxidoreductase, EC 1.2.1.16, 1.2.1.79
   2 H(+) + succinate(2-) + NADPH <=> 4-oxobutanoate + H2O + NADP(+)  (intracellular)
   Genes: BN42_10279 or BN42_21664
   KEGG R00714

6. Succinate-semialdehyde:NAD+ oxidoreductase, EC 1.2.1.16, 1.2.1.24
   2 H(+) + NADH(2-) + succinate(2-) <=> 4-oxobutanoate + H2O + NAD(+)  (intracellular)
   Genes: BN42_10279 or BN42_21664
   KEGG R00713

7. butanal:NAD+ oxidoreductase (CoA-acylating), EC 1.2.1.10, 1.2.1.57
   H(+) + NADH(2-) + butanoyl-CoA <=> butanal + CoA + NAD(+)  (intracellular)
   Genes: BN42_90030
   KEGG R01172

8. 4-aminobutanoate:2-oxoglutarate aminotransferase, EC 2.6.1.19
   4-oxobutanoate + L-glutamate <=> 4-aminobutanoate + 2-oxoglutarate  (intracellular)
   Genes: BN42_40571
   KEGG R01648

9. L-glutamate 1-carboxy-lyase (4-aminobutanoate-forming), EC 4.1.1.15, 4.1.1.19
   H(+) + L-glutamate <=> CO(2) + 4-aminobutanoate  (intracellular)
   Genes: BN42_50108
   KEGG R00261

10. 4-aminobutyrate transaminase (pyruvate dependent), EC 2.6.1.-, 2.6.1.96
   4-oxobutanoate + L-alanine zwitterion <=> 4-aminobutanoate + pyruvate  (intracellular)
   Genes: BN42_40571
   KEGG R10178

11. pyruvate:pyruvate acetaldehydetransferase (decarboxylating), EC 2.2.1.6, 4.1.3.18
   H(+) + 2 pyruvate <=> CO(2) + 2-acetyllactate  (intracellular)
   Genes: BN42_30081 or BN42_41010 or BN42_41011 or BN42_50148 or BN42_80003
   KEGG R00006, R00226

12. pyruvate:ferredoxin 2-oxidoreductase (CoA-acetylating), EC 1.2.7.-, 1.2.7.1
   H(+) + CO(2) + reduced ferredoxin + acetyl-CoA(4-) <=> CoA + oxidized ferredoxin + pyruvate  (intracellular)
   Genes: BN42_20186 or BN42_20558 or BN42_20619 or BN42_40165 or BN42_40450 or BN42_40451 or BN42_40452 or BN42_41361
   KEGG R01196

13. Acetyl-CoA:formate C-acetyltransferase, EC 1.97.1.4, 2.3.1.54
   CoA + pyruvate <=> acetyl-CoA(4-) + formate  (intracellular)
   Genes: BN42_20186 or BN42_20558 or BN42_20619 or BN42_40165 or BN42_40450 or BN42_40451 or BN42_40452 or BN42_41361
   KEGG R00212

14. Acetyl-CoA:acetyl-CoA C-acetyltransferase, EC 2.3.1.16, 2.3.1.9
   CoA + acetoacetyl-CoA(4-) <=> 2 acetyl-CoA(4-)  (intracellular)
   Genes: BN42_10287 or BN42_20639 or BN42_20703 or BN42_20922 or BN42_21228 or BN42_30132 or BN42_90014 or BN42_90041 or BN42_90051
   KEGG R00238

15. succinyl-CoA:acetoacetate CoA-transferase, EC 2.8.3.5
   acetoacetate + succinyl-CoA(5-) <=> acetoacetyl-CoA(4-) + succinate(2-)  (intracellular)
   Genes: BN42_40460 or BN42_40461
   KEGG R00410

16. Succinate:ubiquinone oxidoreductase, EC 1.3.5.1
   succinate(2-) + Ubiquinone <=> Ubiquinol + fumarate(2-)  (intracellular)
   Genes: BN42_10291 or BN42_10292 or BN42_21484 or BN42_21485 or BN42_21486 or BN42_21487 or BN42_41377 or BN42_41378 or BN42_41379 or BN42_41380
   KEGG R02164

Genes: BN42_20640, BN42_20192, BN42_21646, BN42_10266, BN42_20180, BN42_20374, BN42_20424, BN42_20426, BN42_20691, BN42_20789, BN42_20918, BN42_20919, BN42_21000, BN42_21001, BN42_21395, BN42_30228, BN42_40438, BN42_40653, BN42_40816, BN42_41044, BN42_50034, BN42_90007, BN42_90045, BN42_90296, BN42_10287, BN42_20639, BN42_20703, BN42_20922, BN42_21228, BN42_30132, BN42_90014, BN42_90041, BN42_90051, BN42_40460, BN42_40461, BN42_10279, BN42_21664, BN42_40571, BN42_50108, BN42_30081, BN42_41010, BN42_41011, BN42_50148, BN42_80003, BN42_90030, BN42_20186, BN42_20558, BN42_20619, BN42_40165, BN42_40450, BN42_40451, BN42_40452, BN42_41361, BN42_10291, BN42_10292, BN42_21484, BN42_21485, BN42_21486, BN42_21487, BN42_41377, BN42_41378, BN42_41379, BN42_41380

Subsystem: Butanoate metabolism